Sulfur cycle - Corynebacterium dentalis WGS1543
KEGG pathway cden01320
Organism: Corynebacterium dentalis WGS1543
Projected from a reference pathway through KEGG orthologs, so not all of it need apply to this organism.
Only part of this genome's gene assignments is listed here.
Class: Pathway map

[Reactions]
Sulfate => Adenylyl sulfate. ATP + Sulfate <=> Diphosphate + Adenylyl sulfate (R00529, EC 2.7.7.4). Catalysed by sulfate adenylyltransferase subunit 2: cysD (ACF3NM_09905).
